One subsystem of Gut microbiome atlas model msp_0392, a genome-scale metabolic model of Firmicutes bacterium CAG:238 (metagenomic species pangenome msp_0392): 4 reactions.
The model file names no subsystems; reactions are grouped by the subsystem or pathway that their identifiers have in BiGG, VMH, KEGG or MetaCyc, so a group may be only a fragment of its pathway.

reaction | equation | compartment | EC | gene rule | PMID
D-Glucuronolactone:NAD+ oxidoreductase | 2 H2O + NAD + Glucurone => NADH + 3 H+ + D-Glucarate | cytosol | 1.2.1.3 | - | -
rxn07489 | H2O + L-Galactose 1-phosphate => Phosphate + H+ + L-Galactose | cytosol | 3.1.3.- | - | -
rxn07490 | NAD + L-Galactose <=> NADH + H+ + L-Galactono-1,4-lactone | cytosol | 1.1.1.122 | - | -
L-ascorbate 6-phosphate lactonase | H2O + L-Ascorbate 6-phosphate => 3-keto-L-gulonate-6-phosphate | cytosol | 3.1.1.- | - | -

Subsystem: Ascorbate and aldarate metabolism